Inorganic Ion Transport and Metabolism in an organism or community that the file does not name
Subsystem of SRR9220697.asm1 (Gibbons-Lab/2021_microbiome_course_data), a genome-scale metabolic model of an organism or community that the file does not name. It holds 32 reactions and 55 genes.
The model file names no subsystems; reactions are grouped by the subsystem or pathway that their identifiers have in BiGG, VMH, KEGG or MetaCyc, so a group may be only a fragment of its pathway.

1. Copper (Cu+2) ABC transporter (periplasm), EC 3.6.3.4
   ATP [cytosol] + Copper [cytosol] + H2O [cytosol] -> ADP [cytosol] + Copper [periplasm] + H+ [cytosol] + Phosphate [cytosol]
   Genes: k141_11_15 or k141_11_20

2. Iron (II) transport via ABC system (periplasm)
   ATP [cytosol] + Fe2+ [periplasm] + H2O [cytosol] -> ADP [cytosol] + Fe2+ [cytosol] + H+ [cytosol] + Phosphate [cytosol]
   Genes: k141_34_66 and k141_61_113

3. Iron (II) transport in via proton symport (periplasm)
   Fe2+ [periplasm] + H+ [periplasm] -> Fe2+ [cytosol] + H+ [cytosol]
   Genes: k141_27_30

4. Iron transport from ferric-dicitrate via ABC system (periplasm)
   ATP [cytosol] + Fe(III)dicitrate [periplasm] + H2O [cytosol] -> ADP [cytosol] + 2 Citrate [cytosol] + Iron (Fe3+) [cytosol] + H+ [cytosol] + Phosphate [cytosol]
   Genes: k141_55_124 or k141_64_82 or (k141_25_53 and k141_60_67) or (k141_55_124 and k141_55_126) or (k141_64_82 and k141_64_84)

5. Iron (III) transport via ABC system (periplasm to cytoplasm), EC 3.6.3.30
   ATP [cytosol] + Iron (Fe3+) [periplasm] + H2O [cytosol] -> ADP [cytosol] + Iron (Fe3+) [cytosol] + H+ [cytosol] + Phosphate [cytosol]
   Genes: k141_49_33 or (k141_41_48 and k141_49_33)

6. Fe-enterobactin transport via ABC system (periplasm), EC 3.6.3.34
   ATP [cytosol] + Fe-enterobactin [periplasm] + H2O [cytosol] -> ADP [cytosol] + Fe-enterobactin [cytosol] + H+ [cytosol] + Phosphate [cytosol]
   Genes: (k141_64_82 and k141_64_83) or (k141_64_82 and k141_64_84) or (k141_64_82 and k141_64_83 and k141_64_84)

7. Fe-enterobactin reduction (Fe(III)-unloading)
   2 Fe-enterobactin + Reduced riboflavin -> 2 Enterochelin + 2 Fe2+ + 2 H+ + Riboflavin C17H20N4O6  (cytosol)

8. Enterochelin transport (secretion periplasm)
   Enterochelin [periplasm] + H+ [periplasm] -> Enterochelin [extracellular space] + H+ [cytosol]

9. Mercury (Hg+2) ABC transporter (periplasm)
   ATP [cytosol] + H2O [cytosol] + Mercury charged 2 [cytosol] -> ADP [cytosol] + H+ [cytosol] + Mercury charged 2 [periplasm] + Phosphate [cytosol]
   Genes: k141_11_15

10. Magnesium (Mg+2) ABC transporter (ubtake, periplasm), EC 3.6.3.2
   ATP [cytosol] + H2O [cytosol] + Magnesium [periplasm] -> ADP [cytosol] + H+ [cytosol] + Magnesium [cytosol] + Phosphate [cytosol]
   Genes: k141_25_130 or k141_48_332 or k141_55_47

11. Manganese Mn2 transport via ABC system periplasm, EC 3.6.3.35
   ATP [cytosol] + H2O [cytosol] + Manganese [periplasm] -> ADP [cytosol] + H+ [cytosol] + Manganese [cytosol] + Phosphate [cytosol]
   Genes: (k141_34_65 and k141_34_66) or (k141_34_66 and k141_34_67) or (k141_34_66 and k141_61_113) or (k141_34_66 and k141_61_112 and k141_61_113) or (k141_41_116 and k141_61_112 and k141_61_113)

12. Sodium transport out via proton antiport (cytoplasm to periplasm)
   H+ [periplasm] + Sodium [cytosol] -> H+ [cytosol] + Sodium [periplasm]
   Genes: k141_25_144 or k141_57_122

13. Ammonia reversible transport (periplasm)
   Ammonium [periplasm] <-> Ammonium [cytosol]
   Genes: none (spontaneous)

14. O2 transport via diffusion (periplasm)
   O2 [periplasm] <-> O2 [cytosol]
   Genes: none (spontaneous)

15. Phosphate transport via ABC system (uptake, periplasm), EC 3.6.3.27
   ATP [cytosol] + H2O [cytosol] + Phosphate [periplasm] -> ADP [cytosol] + H+ [cytosol] + 2 Phosphate [cytosol]
   Genes: k141_27_49 or (k141_27_49 and k141_27_51) or (k141_27_49 and k141_27_52) or (k141_27_49 and k141_27_51 and k141_27_52) or (k141_11_26 and k141_27_49 and k141_27_50 and k141_27_52)

16. Salmochelin S4 Fe III transport via ABC system periplasm
   ATP [cytosol] + H2O [cytosol] + Salmochelin-S4-Fe-III [periplasm] -> ADP [cytosol] + H+ [cytosol] + Phosphate [cytosol] + Salmochelin-S4-Fe-III [cytosol]
   Genes: (k141_64_82 and k141_64_83) or (k141_64_82 and k141_64_84) or (k141_64_82 and k141_64_83 and k141_64_84)

17. Salmochelin S4 Fe III reduction Fe III unloading
   Reduced riboflavin + 2 Salmochelin-S4-Fe-III -> 2 Fe2+ + 4 H+ + Riboflavin C17H20N4O6 + 2 Salmochelin-S4  (cytosol)

18. Salmochelin S4 transport secretion periplasm
   H+ [periplasm] + Salmochelin-S4 [periplasm] -> H+ [cytosol] + Salmochelin-S4 [extracellular space]

19. Sulfate transport in via proton symport (periplasm to cytoplasm)
   H+ [periplasm] + Sulfate [periplasm] -> H+ [cytosol] + Sulfate [cytosol]
   Genes: k141_48_435

20. Sulfate transport via ABC system (periplasm), EC 3.6.3.25
   ATP [cytosol] + H2O [cytosol] + Sulfate [periplasm] -> ADP [cytosol] + H+ [cytosol] + Phosphate [cytosol] + Sulfate [cytosol]
   Genes: (k141_17_32 and k141_43_7) or (k141_28_152 and k141_5_16) or (k141_48_76 and k141_49_24) or (k141_57_110 and k141_57_111) or (k141_28_152 and k141_48_78 and k141_60_48) or (k141_28_152 and k141_49_25 and k141_5_16) or (k141_28_152 and k141_49_25 and k141_60_48) or (k141_48_76 and k141_49_24 and k141_57_111)

21. Thiosulfate transport via ABC system (periplasm), EC 3.6.3.25
   ATP [cytosol] + H2O [cytosol] + Thiosulfate [periplasm] -> ADP [cytosol] + H+ [cytosol] + Phosphate [cytosol] + Thiosulfate [cytosol]
   Genes: (k141_28_152 and k141_5_16) or (k141_48_76 and k141_49_24) or (k141_57_110 and k141_57_111) or (k141_28_152 and k141_48_78 and k141_60_48) or (k141_28_152 and k141_49_25 and k141_5_16) or (k141_28_152 and k141_49_25 and k141_60_48)

22. Cadmium (Cd+2) ABC transporter (periplasm), EC 3.6.3.3, 3.6.3.46
   ATP [cytosol] + Cadmium [cytosol] + H2O [cytosol] -> ADP [cytosol] + Cadmium [periplasm] + H+ [cytosol] + Phosphate [cytosol]
   Genes: k141_11_15

23. Cadmium (+2) transport in via permease (no H+)
   Cadmium [periplasm] -> Cadmium [cytosol]

24. Cobalt (Co+2) ABC transporter (periplasm)
   ATP [cytosol] + Co2+ [cytosol] + H2O [cytosol] -> ADP [cytosol] + Co2+ [periplasm] + H+ [cytosol] + Phosphate [cytosol]
   Genes: k141_11_15 or (k141_32_23 and k141_32_25 and k141_48_113)

25. Cobalt II transport via ABC system periplasm I
   ATP [cytosol] + Co2+ [periplasm] + H2O [cytosol] -> ADP [cytosol] + Co2+ [cytosol] + H+ [cytosol] + Phosphate [cytosol]
   Genes: k141_32_24 or (k141_32_23 and k141_32_25 and k141_48_113)

26. Potassium ABC transporter (periplasm), EC 3.6.3.10, 3.6.3.12
   ATP [cytosol] + H2O [cytosol] + Potassium [periplasm] -> ADP [cytosol] + H+ [cytosol] + Potassium [cytosol] + Phosphate [cytosol]
   Genes: (k141_64_76 and k141_64_77) or (k141_64_76 and k141_64_77 and k141_64_78) or (k141_64_76 and k141_64_77 and k141_64_78 and k141_64_79)

27. Potassium transport out via proton antiport (periplasm)
   H+ [periplasm] + Potassium [cytosol] -> H+ [cytosol] + Potassium [periplasm]
   Genes: k141_57_122

28. Potassium transport in via proton symport (periplasm)
   H+ [periplasm] + Potassium [periplasm] -> H+ [cytosol] + Potassium [cytosol]
   Genes: k141_49_94 or k141_55_77

29. Nickle (Ni+2) ABC transporter (periplasm), EC 3.6.3.24
   ATP [cytosol] + H2O [cytosol] + Nickel [cytosol] -> ADP [cytosol] + H+ [cytosol] + Nickel [periplasm] + Phosphate [cytosol]
   Genes: k141_11_15

30. Nickel transport via ABC system (uptake, periplasm), EC 3.6.3.24
   ATP [cytosol] + H2O [cytosol] + Nickel [periplasm] -> ADP [cytosol] + H+ [cytosol] + Nickel [cytosol] + Phosphate [cytosol]
   Genes: k141_25_130 or k141_32_25 or (k141_32_12 and k141_49_38) or (k141_32_23 and k141_32_25 and k141_48_113)

31. Zinc (Zn+2) ABC transporter, efflux (periplasm), EC 3.6.3.5
   ATP [cytosol] + H2O [cytosol] + Zinc [cytosol] -> ADP [cytosol] + H+ [cytosol] + Phosphate [cytosol] + Zinc [periplasm]
   Genes: k141_11_15 or k141_48_201

32. Zinc (Zn+2) transport via ABC system (periplasm), EC 3.6.3.5
   ATP [cytosol] + H2O [cytosol] + Zinc [periplasm] -> ADP [cytosol] + H+ [cytosol] + Phosphate [cytosol] + Zinc [cytosol]
   Genes: k141_34_67 or (k141_31_22 and k141_34_67) or (k141_34_65 and k141_34_66) or (k141_34_66 and k141_34_67) or (k141_34_67 and k141_60_67) or (k141_48_352 and k141_61_113)

Genes: k141_11_15, k141_32_23, k141_32_25, k141_48_113, k141_11_20, k141_32_24, k141_34_66, k141_61_113, k141_27_30, k141_55_124, k141_64_82, k141_25_53, k141_60_67, k141_55_126, k141_64_84, k141_49_33, k141_41_48, k141_64_83, k141_64_76, k141_64_77, k141_64_78, k141_64_79, k141_49_94, k141_55_77, k141_57_122, k141_25_130, k141_48_332, k141_55_47, k141_34_65, k141_34_67, k141_61_112, k141_41_116, k141_25_144, k141_32_12, k141_49_38, k141_27_49, k141_27_51, k141_27_52, k141_11_26, k141_27_50, k141_48_435, k141_17_32, k141_43_7, k141_28_152, k141_5_16, k141_48_76, k141_49_24, k141_57_110, k141_57_111, k141_48_78, k141_60_48, k141_49_25, k141_48_201, k141_31_22, k141_48_352